A KEGG organism pathway
Organism: Burkholderia dolosa (Prokaryotes > Bacteria > Betaproteobacteria > Burkholderia) (part 3 of 3)
Projected from a reference pathway through KEGG orthologs, so not all of it need apply to this organism.

[Further reactions]
  2,4,6/3,5-Pentahydroxycyclohexanone <=> 3D-3,5/4-Trihydroxycyclohexane-1,2-dione. 2,4,6/3,5-Pentahydroxycyclohexanone <=> 3D-3,5/4-Trihydroxycyclohexane-1,2-dione + H2O (R02782, EC 4.2.1.44). Catalysed by inosose dehydratase: AK34_1743, iolE (AK34_1751).
  3D-3,5/4-Trihydroxycyclohexane-1,2-dione <=> 5-Deoxy-D-glucuronate. 3D-3,5/4-Trihydroxycyclohexane-1,2-dione + H2O <=> 5-Deoxy-D-glucuronate (R08603, EC 3.7.1.22). Catalysed by 3D-(3,5/4)-trihydroxycyclohexane-1,2-dione acylhydrolase (decyclizing): iolD (AK34_1750).
  5-Deoxy-D-glucuronate <=> 2-Deoxy-5-keto-D-gluconic acid (R08503, EC 5.3.1.30). Catalysed by 5-deoxy-glucuronate isomerase: iolB (AK34_1752).
  2-Deoxy-5-keto-D-gluconic acid <=> 2-Deoxy-5-keto-D-gluconic acid 6-phosphate. 2-Deoxy-5-keto-D-gluconic acid + ATP <=> 2-Deoxy-5-keto-D-gluconic acid 6-phosphate + ADP (R05661, EC 2.7.1.92). Catalysed by 5-dehydro-2-deoxygluconokinase: iolC (AK34_1749).
  Benzoyl phosphate <=> Benzoate. Benzoyl phosphate + H2O <=> Benzoate + Orthophosphate (R01421, EC 3.6.1.7). Catalysed by acylphosphatase: AK34_3169.
  Pyridoxine <=> Pyridoxal. Pyridoxine + NADP+ <=> Pyridoxal + NADPH + H+ (R01708, EC 1.1.1.65). Catalysed by pyridoxine 4-dehydrogenase: AK34_1836.
  Pyridoxamine <=> Pyridoxal. Pyridoxamine + H2O + Oxygen <=> Pyridoxal + Ammonia + Hydrogen peroxide (R01710, EC 1.4.3.5). Catalysed by pyridoxamine 5'-phosphate oxidase: AK34_4862, pdxH (AK34_515).
  Pyridoxine <=> Pyridoxal. Pyridoxine + Oxygen <=> Pyridoxal + Hydrogen peroxide (R01711, EC 1.4.3.5). Catalysed by pyridoxamine 5'-phosphate oxidase: AK34_4862, pdxH.
  L-Homoserine <=> O-Phospho-L-homoserine. ATP + L-Homoserine <=> ADP + O-Phospho-L-homoserine (R01771, EC 2.7.1.39). Catalysed by homoserine kinase type II: thrB (AK34_4552).
  O-Phospho-L-homoserine <=> L-Threonine. O-Phospho-L-homoserine + H2O <=> L-Threonine + Orthophosphate (R01466, EC 4.2.3.1). Catalysed by threonine synthase: thrC (AK34_1271).
  L-Threonine <=> Glycine. L-Threonine <=> Glycine + Acetaldehyde (R00751, EC 4.1.2.48). Catalysed by threonine aldolase: AK34_3218.
  L-Homoserine <=> L-Aspartate 4-semialdehyde. L-Homoserine + NAD+ <=> L-Aspartate 4-semialdehyde + NADH + H+ (R01773, EC 1.1.1.3). Catalysed by homoserine dehydrogenase: AK34_1270.
  L-Homoserine <=> L-Aspartate 4-semialdehyde. L-Homoserine + NADP+ <=> L-Aspartate 4-semialdehyde + NADPH + H+ (R01775, EC 1.1.1.3). Catalysed by homoserine dehydrogenase: AK34_1270.
  L-Homoserine <=> O-Succinyl-L-homoserine. Succinyl-CoA + L-Homoserine <=> CoA + O-Succinyl-L-homoserine (R01777, EC 2.3.1.46). Catalysed by homoserine O-acetyltransferase/O-succinyltransferase: metX (AK34_3149).
  Pectate <=> Digalacturonate. Pectate + H2O <=> Digalacturonate + Pectate (R02360, EC 3.2.1.15). Catalysed by polygalacturonase: pglA (AK34_5424).
  2,4-Diketo-3-deoxy-L-fuconate <=> (S)-Lactate. 2,4-Diketo-3-deoxy-L-fuconate + H2O <=> (S)-Lactate + Pyruvate (R10691, EC 3.7.1.26). Catalysed by 2,4-didehydro-3-deoxy-L-rhamnonate hydrolase: AK34_3194, AK34_3514.
  Trimethylamine N-oxide <=> Trimethylamine. Trimethylamine + 2 Ferricytochrome c + H2O <=> Trimethylamine N-oxide + 2 Ferrocytochrome c + 2 H+ (R02560, EC 1.7.2.3). Catalysed by trimethylamine-N-oxide reductase (cytochrome c): dorA (AK34_5153).
  N-Succinyl-LL-2,6-diaminoheptanedioate <=> LL-2,6-Diaminoheptanedioate. N-Succinyl-LL-2,6-diaminoheptanedioate + H2O <=> Succinate + LL-2,6-Diaminoheptanedioate (R02734, EC 3.5.1.18). Catalysed by succinyl-diaminopimelate desuccinylase: dapE (AK34_1075).
  LL-2,6-Diaminoheptanedioate <=> meso-2,6-Diaminoheptanedioate (R02735, EC 5.1.1.7). Catalysed by diaminopimelate epimerase: dapF (AK34_26).
  meso-2,6-Diaminoheptanedioate <=> L-Lysine. meso-2,6-Diaminoheptanedioate <=> L-Lysine + CO2 (R00451, EC 4.1.1.20). Catalysed by diaminopimelate decarboxylase: lysA (AK34_3622).
  4-Hydroxy-3-methoxy-benzaldehyde <=> Vanillate. 4-Hydroxy-3-methoxy-benzaldehyde + NAD+ + H2O <=> Vanillate + NADH + H+ (R05699, EC 1.2.1.67). Catalysed by vanillin dehydrogenase: AK34_5014.
  Vanillate <=> 3,4-Dihydroxybenzoate. Vanillate + Oxygen + NADH + H+ <=> 3,4-Dihydroxybenzoate + NAD+ + H2O + Formaldehyde (R05274, EC 1.14.13.82). Catalysed by vanillate monooxygenase: AK34_5017; vanillate monooxygenase ferredoxin subunit: AK34_5016.
  L-Fuculose 1-phosphate <=> (S)-Lactaldehyde + Glycerone phosphate. L-Fuculose 1-phosphate <=> Glycerone phosphate + (S)-Lactaldehyde (R02262, EC 4.1.2.17). Catalysed by L-fuculose-phosphate aldolase: AK34_5034.
  2-Carboxy-2,5-dihydro-5-oxofuran-2-acetate <=> 3-Carboxy-cis,cis-muconate (R03307, EC 5.5.1.2). Catalysed by 3-carboxy-cis,cis-muconate cycloisomerase: pcaB (AK34_4925).
  2-Carboxy-2,5-dihydro-5-oxofuran-2-acetate <=> 2-Oxo-2,3-dihydrofuran-5-acetate. 2-Carboxy-2,5-dihydro-5-oxofuran-2-acetate <=> 2-Oxo-2,3-dihydrofuran-5-acetate + CO2 (R03470, EC 4.1.1.44). Catalysed by 4-carboxymuconolactone decarboxylase: AK34_1281, AK34_3722, AK34_4271, AK34_4381, AK34_4782, pcaC (AK34_4923).
  3-Hydroxy-3-(4-methylpent-3-en-1-yl)glutaryl-CoA <=> 7-Methyl-3-oxo-6-octenoyl-CoA. 3-Hydroxy-3-(4-methylpent-3-en-1-yl)glutaryl-CoA <=> 7-Methyl-3-oxo-6-octenoyl-CoA + Acetate (R08090, EC 4.1.3.4). Catalysed by hydroxymethylglutaryl-CoA lyase: AK34_1413, AK34_148, AK34_4617.
  7-Methyl-3-oxo-6-octenoyl-CoA <=> 5-Methylhex-4-enoyl-CoA + Acetyl-CoA. 7-Methyl-3-oxo-6-octenoyl-CoA + CoA <=> 5-Methylhex-4-enoyl-CoA + Acetyl-CoA (R08091, EC 2.3.1.16). Catalysed by acetyl-CoA acyltransferase: AK34_1220, AK34_370.
  (2E)-5-Methylhexa-2,4-dienoyl-CoA <=> 3-Hydroxy-5-methylhex-4-enoyl-CoA. (2E)-5-Methylhexa-2,4-dienoyl-CoA + H2O <=> 3-Hydroxy-5-methylhex-4-enoyl-CoA (R08093, EC 4.2.1.17). Catalysed by enoyl-CoA hydratase: AK34_2603.
  5-Methyl-3-oxo-4-hexenoyl-CoA <=> 3-Methylcrotonyl-CoA. 5-Methyl-3-oxo-4-hexenoyl-CoA + CoA <=> 3-Methylcrotonyl-CoA + Acetyl-CoA (R08095, EC 2.3.1.16). Catalysed by acetyl-CoA acyltransferase: AK34_1220, AK34_370.
  2-Aminoethylphosphonate <=> Phosphonoacetaldehyde. 2-Aminoethylphosphonate + Pyruvate <=> Phosphonoacetaldehyde + L-Alanine (R04152, EC 2.6.1.37). Catalysed by 2-aminoethylphosphonate-pyruvate transaminase: phnW (AK34_3330), AK34_4232.
  O-Phospho-L-serine <=> 3-Phosphonooxypyruvate. O-Phospho-L-serine + 2-Oxoglutarate <=> 3-Phosphonooxypyruvate + L-Glutamate (R04173, EC 2.6.1.52). Catalysed by phosphoserine aminotransferase: serC (AK34_2133).
  2,3,4,5-Tetrahydrodipicolinate <=> (2S,4S)-4-Hydroxy-2,3,4,5-tetrahydrodipicolinate. 2,3,4,5-Tetrahydrodipicolinate + NAD+ + H2O <=> (2S,4S)-4-Hydroxy-2,3,4,5-tetrahydrodipicolinate + NADH + H+ (R04198, EC 1.17.1.8). Catalysed by 4-hydroxy-tetrahydrodipicolinate reductase: dapB (AK34_2498).
  2,3,4,5-Tetrahydrodipicolinate <=> (2S,4S)-4-Hydroxy-2,3,4,5-tetrahydrodipicolinate. 2,3,4,5-Tetrahydrodipicolinate + NADP+ + H2O <=> (2S,4S)-4-Hydroxy-2,3,4,5-tetrahydrodipicolinate + NADPH + H+ (R04199, EC 1.17.1.8). Catalysed by 4-hydroxy-tetrahydrodipicolinate reductase: dapB.
  3-Chloro-cis,cis-muconate <=> Protoanemonin. 3-Chloro-cis,cis-muconate <=> Protoanemonin + Hydrochloric acid + CO2 (R05390, EC 5.5.1.1). Catalysed by muconate cycloisomerase: AK34_4637.
  Protoanemonin <=> cis-Acetylacrylate. Protoanemonin + H2O <=> cis-Acetylacrylate (R05510, EC 3.1.1.45). Catalysed by carboxymethylenebutenolidase: AK34_4545.
  2,3,4,5-Tetrahydrodipicolinate <=> N-Succinyl-2-L-amino-6-oxoheptanedioate. Succinyl-CoA + 2,3,4,5-Tetrahydrodipicolinate + H2O <=> CoA + N-Succinyl-2-L-amino-6-oxoheptanedioate (R04365, EC 2.3.1.117). Catalysed by 2,3,4,5-tetrahydropyridine-2,6-dicarboxylate N-succinyltransferase: dapD (AK34_1077).
  N-Succinyl-LL-2,6-diaminoheptanedioate <=> N-Succinyl-2-L-amino-6-oxoheptanedioate. N-Succinyl-LL-2,6-diaminoheptanedioate + 2-Oxoglutarate <=> N-Succinyl-2-L-amino-6-oxoheptanedioate + L-Glutamate (R04475, EC 2.6.1.17). Catalysed by acetylornithine/N-succinyldiaminopimelate aminotransferase: argD (AK34_588); N-succinyldiaminopimelate aminotransferase: dapC (AK34_1078).
  cis-4-Carboxymethylenebut-2-en-4-olide <=> 2-Maleylacetate. cis-4-Carboxymethylenebut-2-en-4-olide + H2O <=> 2-Maleylacetate (R03893, EC 3.1.1.45). Catalysed by carboxymethylenebutenolidase: AK34_4545.
  Ethanol <=> Acetaldehyde. Ethanol + 2 Ferricytochrome c <=> 2 Ferrocytochrome c + Acetaldehyde + 2 H+ (R05198, EC 1.1.2.8). Catalysed by alcohol dehydrogenase (cytochrome c): AK34_5438.
  2-Chloroethanol <=> Chloroacetaldehyde. 2-Chloroethanol + 2 Ferricytochrome c <=> Chloroacetaldehyde + 2 Ferrocytochrome c + 2 H+ (R05285, EC 1.1.2.8). Catalysed by alcohol dehydrogenase (cytochrome c): AK34_5438.
  Chloroacetaldehyde <=> Chloroacetic acid. Chloroacetaldehyde + NAD+ + H2O <=> Chloroacetic acid + NADH + H+ (R05286, EC 1.2.1.3). Catalysed by aldehyde dehydrogenase (NAD+): AK34_4380, AK34_5724, AK34_666.
  Chloroacetic acid <=> Glycolate. Chloroacetic acid + H2O <=> Glycolate + Hydrochloric acid (R05287, EC 3.8.1.2, 3.8.1.3). Catalysed by 2-haloacid dehalogenase: dehII (AK34_1056), dehII (AK34_5527), dehII (AK34_5740); haloacetate dehalogenase: AK34_143, AK34_3500, AK34_5202.
  4-Methylmuconolactone <=> 3-Methyl-cis,cis-hexadienedioate (R05300, EC 5.5.1.1). Catalysed by muconate cycloisomerase: AK34_4637.
  trans-3-Chloro-2-propene-1-ol <=> trans-3-Chloroallyl aldehyde. trans-3-Chloro-2-propene-1-ol + NAD+ <=> trans-3-Chloroallyl aldehyde + NADH + H+ (R05233, EC 1.1.1.1). Catalysed by S-(hydroxymethyl)glutathione dehydrogenase / alcohol dehydrogenase: AK34_485; alcohol dehydrogenase, propanol-preferring: AK34_1822, AK34_5128.
  trans-3-Chloroallyl aldehyde <=> trans-3-Chloroacrylic acid. trans-3-Chloroallyl aldehyde + H2O <=> trans-3-Chloroacrylic acid + 2 H+ (R05237, EC 1.2.1.3). Catalysed by aldehyde dehydrogenase (NAD+): AK34_4380, AK34_5724, AK34_666.
  cis-3-Chloro-2-propene-1-ol <=> cis-3-Chloroallyl aldehyde. cis-3-Chloro-2-propene-1-ol + NAD+ <=> cis-3-Chloroallyl aldehyde + NADH + H+ (R05234, EC 1.1.1.1). Catalysed by S-(hydroxymethyl)glutathione dehydrogenase / alcohol dehydrogenase: AK34_485; alcohol dehydrogenase, propanol-preferring: AK34_1822, AK34_5128.
  cis-3-Chloroallyl aldehyde <=> cis-3-Chloroacrylic acid. cis-3-Chloroallyl aldehyde + H2O <=> cis-3-Chloroacrylic acid + 2 H+ (R05238, EC 1.2.1.3). Catalysed by aldehyde dehydrogenase (NAD+): AK34_4380, AK34_5724, AK34_666.
  2,4-Dichlorophenoxyacetate <=> 2,4-Dichlorophenol. 2,4-Dichlorophenoxyacetate + 2-Oxoglutarate + Oxygen <=> 2,4-Dichlorophenol + Glyoxylate + Succinate + CO2 (R05419, EC 1.14.11.-). Catalysed by 2,4-dichlorophenoxyacetate dioxygenase: tfdA (AK34_1134).
  Phenylacetaldehyde <=> Phenylacetic acid. Phenylacetaldehyde + NAD+ + H2O <=> Phenylacetic acid + NADH + H+ (R02536, EC 1.2.1.39). Catalysed by phenylacetaldehyde dehydrogenase: AK34_3495, AK34_3706.
  Benzoylacetyl-CoA <=> Benzoyl-CoA. Benzoylacetyl-CoA + CoA <=> Benzoyl-CoA + Acetyl-CoA (R05506, EC 2.3.1.16). Catalysed by acetyl-CoA acyltransferase: AK34_1220, AK34_370.
  3-(3-Hydroxyphenyl)propanoic acid <=> 3-(2,3-Dihydroxyphenyl)propanoate. 3-(3-Hydroxyphenyl)propanoic acid + Oxygen + NADH + H+ <=> 3-(2,3-Dihydroxyphenyl)propanoate + H2O + NAD+ (R06786, EC 1.14.13.127). Catalysed by 3-(3-hydroxy-phenyl)propionate hydroxylase: AK34_2355.
  Phenylpropanoate <=> cis-3-(Carboxy-ethyl)-3,5-cyclo-hexadiene-1,2-diol. Phenylpropanoate + Oxygen + NADH + H+ <=> cis-3-(Carboxy-ethyl)-3,5-cyclo-hexadiene-1,2-diol + NAD+ (R06782, EC 1.14.12.19). Catalysed by 3-phenylpropionate/trans-cinnamate dioxygenase ferredoxin reductase component: AK34_3792, AK34_408; 3-phenylpropionate/trans-cinnamate dioxygenase ferredoxin component: AK34_3780, AK34_407.
  4-Chlorophenoxyacetate <=> 4-Chlorophenol. 4-Chlorophenoxyacetate + 2-Oxoglutarate + Oxygen <=> 4-Chlorophenol + Glyoxylate + Succinate + CO2 (R05493, EC 1.14.11.-). Catalysed by 2,4-dichlorophenoxyacetate dioxygenase: tfdA.
  4-Chlorocatechol <=> 3-Chloro-cis,cis-muconate. 4-Chlorocatechol + Oxygen <=> 3-Chloro-cis,cis-muconate (R04258, EC 1.13.11.1). Catalysed by catechol 1,2-dioxygenase: catA.
  cis-2-Chloro-4-carboxymethylenebut-2-en-1,4-olide <=> 2-Chloromaleylacetate. cis-2-Chloro-4-carboxymethylenebut-2-en-1,4-olide + H2O <=> 2-Chloromaleylacetate (R05511, EC 3.1.1.45). Catalysed by carboxymethylenebutenolidase: AK34_4545.
  trans-4-Carboxymethylenebut-2-en-4-olide <=> 2-Maleylacetate. trans-4-Carboxymethylenebut-2-en-4-olide + H2O <=> 2-Maleylacetate (R06838, EC 3.1.1.45). Catalysed by carboxymethylenebutenolidase: AK34_4545.
  Urea-1-carboxylate <=> CO2. Urea-1-carboxylate + H2O <=> 2 CO2 + 2 Ammonia (R00005, EC 3.5.1.54). Catalysed by allophanate hydrolase: atzF (AK34_5499).
  D-Mannonate <=> 2-Dehydro-3-deoxy-D-gluconate. D-Mannonate <=> 2-Dehydro-3-deoxy-D-gluconate + H2O (R05606, EC 4.2.1.8). Catalysed by mannonate dehydratase: uxuA (AK34_3915).
  Ferulate <=> Feruloyl-CoA. Ferulate + CoA + ATP <=> Feruloyl-CoA + Products of ATP breakdown (R05744, EC 6.2.1.34). Catalysed by trans-feruloyl-CoA synthase: AK34_5015.
  N-Cyclohexylformamide <=> Cyclohexyl isocyanide. N-Cyclohexylformamide <=> Cyclohexyl isocyanide + H2O (R05771, EC 4.2.1.103). Catalysed by cyclohexyl-isocyanide hydratase: AK34_430.
  2,5-Dichloro-carboxymethylenebut-2-en-4-olide <=> 2,5-Dichloro-4-oxohex-2-enedioate. 2,5-Dichloro-carboxymethylenebut-2-en-4-olide + H2O <=> 2,5-Dichloro-4-oxohex-2-enedioate (R06835, EC 3.1.1.45). Catalysed by carboxymethylenebutenolidase: AK34_4545.
  4-Hydroxyphenacyl alcohol <=> 4-Hydroxybenzoate. 4-Hydroxyphenacyl alcohol + Oxygen <=> 4-Hydroxybenzoate + Formate (R01305, EC 1.13.11.41). Catalysed by 2,4'-dihydroxyacetophenone dioxygenase: AK34_4084.
  1-Hydroxymethylnaphthalene <=> 1-Naphthaldehyde. 1-Hydroxymethylnaphthalene + NAD+ <=> 1-Naphthaldehyde + NADH + H+ (R06917, EC 1.1.1.1). Catalysed by S-(hydroxymethyl)glutathione dehydrogenase / alcohol dehydrogenase: AK34_485; alcohol dehydrogenase, propanol-preferring: AK34_1822, AK34_5128.
  (2-Naphthyl)methanol <=> 2-Naphthaldehyde. (2-Naphthyl)methanol + NAD+ <=> 2-Naphthaldehyde + NADH + H+ (R06927, EC 1.1.1.1). Catalysed by S-(hydroxymethyl)glutathione dehydrogenase / alcohol dehydrogenase: AK34_485; alcohol dehydrogenase, propanol-preferring: AK34_1822, AK34_5128.
  2-Phenylacetamide <=> Phenylacetic acid. 2-Phenylacetamide + H2O <=> Phenylacetic acid + Ammonia (R02540, EC 3.5.1.4). Catalysed by amidase: AK34_2878, AK34_3798, AK34_4854, AK34_5509.
  Thiobenzamide <=> Thiobenzamide S-oxide. Thiobenzamide + Oxygen + NADPH + H+ <=> Thiobenzamide S-oxide + NADP+ + H2O (R07836, EC 1.14.13.-). Catalysed by monooxygenase: AK34_4780.
  Thiobenzamide S-oxide <=> Thiobenzamide S,S-dioxide. Thiobenzamide S-oxide + NADPH + H+ + Oxygen <=> Thiobenzamide S,S-dioxide + NADP+ + H2O (R07837, EC 1.14.13.-). Catalysed by monooxygenase: AK34_4780.
  Benzamide <=> Benzoate. Benzamide + H2O <=> Benzoate + Ammonia (R05590, EC 3.5.1.4). Catalysed by amidase: AK34_2878, AK34_3798, AK34_4854, AK34_5509.
  Trinitrotoluene <=> 4-Hydroxylamino-2,6-dinitrotoluene. Trinitrotoluene + 2 NADPH + 2 H+ <=> 4-Hydroxylamino-2,6-dinitrotoluene + 2 NADP+ + H2O (R08014, EC 1.-.-.-). Catalysed by nitroreductase / dihydropteridine reductase: AK34_5584; N-ethylmaleimide reductase: AK34_3261, AK34_5647.
  Trinitrotoluene <=> 4-Hydroxylamino-2,6-dinitrotoluene. Trinitrotoluene + 2 NADH + 2 H+ <=> 4-Hydroxylamino-2,6-dinitrotoluene + 2 NAD+ + H2O (R08017, EC 1.-.-.-). Catalysed by nitroreductase / dihydropteridine reductase: AK34_5584; N-ethylmaleimide reductase: AK34_3261, AK34_5647.
  Trinitrotoluene <=> 2-Hydroxylamino-4,6-dinitrotoluene. Trinitrotoluene + 2 NADH + 2 H+ <=> 2-Hydroxylamino-4,6-dinitrotoluene + 2 NAD+ + H2O (R08042, EC 1.-.-.-). Catalysed by nitroreductase / dihydropteridine reductase: AK34_5584; N-ethylmaleimide reductase: AK34_3261, AK34_5647.
  2-Fluorobenzoate <=> 2-Fluorocyclohexadiene-cis,cis-1,2-diol-1-carboxylate. 2-Fluorobenzoate + NADH + H+ + Oxygen <=> 2-Fluorocyclohexadiene-cis,cis-1,2-diol-1-carboxylate + NAD+ (R08100, EC 1.14.12.10). Catalysed by benzoate/toluate 1,2-dioxygenase subunit alpha: cbdA; benzoate/toluate 1,2-dioxygenase subunit beta: benB; benzoate/toluate 1,2-dioxygenase reductase component: AK34_5716.
  2-Fluorobenzoate <=> 6-Fluorocyclohexadiene-cis,cis-1,2-diol-1-carboxylate. 2-Fluorobenzoate + NADH + H+ + Oxygen <=> 6-Fluorocyclohexadiene-cis,cis-1,2-diol-1-carboxylate + NAD+ (R08101, EC 1.14.12.10). Catalysed by benzoate/toluate 1,2-dioxygenase subunit alpha: cbdA; benzoate/toluate 1,2-dioxygenase subunit beta: benB; benzoate/toluate 1,2-dioxygenase reductase component: AK34_5716.
  3-Fluorocatechol <=> 2-Fluoro-cis,cis-muconate. 3-Fluorocatechol + Oxygen <=> 2-Fluoro-cis,cis-muconate (R08114, EC 1.13.11.1). Catalysed by catechol 1,2-dioxygenase: catA.
  5-Fluoromuconolactone <=> 2-Maleylacetate. 5-Fluoromuconolactone + H2O <=> 2-Maleylacetate + Hydrofluoric acid (R08120, EC 3.1.1.45). Catalysed by carboxymethylenebutenolidase: AK34_4545.
  4-Fluorocatechol <=> 3-Fluoro-cis,cis-muconate. 4-Fluorocatechol + Oxygen <=> 3-Fluoro-cis,cis-muconate (R08115, EC 1.13.11.1). Catalysed by catechol 1,2-dioxygenase: catA.
  3-Fluoro-cis,cis-muconate <=> 4-Fluoromuconolactone (R08116, EC 5.5.1.1). Catalysed by muconate cycloisomerase: AK34_4637.
  4-Fluoromuconolactone <=> 2-Maleylacetate. 4-Fluoromuconolactone + H2O <=> 2-Maleylacetate + Hydrofluoric acid (R08121, EC 3.1.1.45). Catalysed by carboxymethylenebutenolidase: AK34_4545.
  3-Fluorobenzoate <=> 3-Fluorocyclohexadiene-cis,cis-1,2-diol-1-carboxylate. 3-Fluorobenzoate + NADH + Oxygen + H+ <=> 3-Fluorocyclohexadiene-cis,cis-1,2-diol-1-carboxylate + NAD+ (R08108, EC 1.14.12.10). Catalysed by benzoate/toluate 1,2-dioxygenase subunit alpha: cbdA; benzoate/toluate 1,2-dioxygenase subunit beta: benB; benzoate/toluate 1,2-dioxygenase reductase component: AK34_5716.
  3-Fluorocyclohexadiene-cis,cis-1,2-diol-1-carboxylate <=> 3-Fluorocatechol. 3-Fluorocyclohexadiene-cis,cis-1,2-diol-1-carboxylate + NAD+ <=> 3-Fluorocatechol + NADH + CO2 + H+ (R08111, EC 1.3.1.25). Catalysed by dihydroxycyclohexadiene carboxylate dehydrogenase: AK34_5715.
  3-Fluorobenzoate <=> 5-Fluorocyclohexadiene-cis,cis-1,2-diol-1-carboxylate. 3-Fluorobenzoate + NADH + H+ + Oxygen <=> 5-Fluorocyclohexadiene-cis,cis-1,2-diol-1-carboxylate + NAD+ (R08109, EC 1.14.12.10). Catalysed by benzoate/toluate 1,2-dioxygenase subunit alpha: cbdA; benzoate/toluate 1,2-dioxygenase subunit beta: benB; benzoate/toluate 1,2-dioxygenase reductase component: AK34_5716.
  5-Fluorocyclohexadiene-cis,cis-1,2-diol-1-carboxylate <=> 4-Fluorocatechol. 5-Fluorocyclohexadiene-cis,cis-1,2-diol-1-carboxylate + NAD+ <=> 4-Fluorocatechol + NADH + CO2 + H+ (R08112, EC 1.3.1.25). Catalysed by dihydroxycyclohexadiene carboxylate dehydrogenase: AK34_5715.
  4-Fluorobenzoate <=> 4-Fluorocyclohexadiene-cis,cis-1,2-diol-1-carboxylate. 4-Fluorobenzoate + NADH + H+ + Oxygen <=> 4-Fluorocyclohexadiene-cis,cis-1,2-diol-1-carboxylate + NAD+ (R08110, EC 1.14.12.10). Catalysed by benzoate/toluate 1,2-dioxygenase subunit alpha: cbdA; benzoate/toluate 1,2-dioxygenase subunit beta: benB; benzoate/toluate 1,2-dioxygenase reductase component: AK34_5716.
  4-Fluorocyclohexadiene-cis,cis-1,2-diol-1-carboxylate <=> 4-Fluorocatechol. 4-Fluorocyclohexadiene-cis,cis-1,2-diol-1-carboxylate + NAD+ <=> 4-Fluorocatechol + NADH + CO2 + H+ (R08113, EC 1.3.1.25). Catalysed by dihydroxycyclohexadiene carboxylate dehydrogenase: AK34_5715.
  L-Fucose <=> L-Fucono-1,5-lactone. L-Fucose + NAD+ <=> L-Fucono-1,5-lactone + NADH + H+ (R08926, EC 1.1.1.122). Catalysed by D-threo-aldose 1-dehydrogenase: pld1 (AK34_5058).
  L-Fucono-1,5-lactone <=> L-Fuconate. L-Fucono-1,5-lactone + H2O <=> L-Fuconate (R10689, EC 3.1.1.120). Catalysed by L-fucono-1,5-lactonase: AK34_3520, AK34_5057.
  L-Fuconate <=> 2-Dehydro-3-deoxy-L-fuconate. L-Fuconate <=> 2-Dehydro-3-deoxy-L-fuconate + H2O (R03688, EC 4.2.1.68). Catalysed by L-fuconate dehydratase: AK34_3515.
  2-Dehydro-3-deoxy-L-fuconate <=> 2,4-Diketo-3-deoxy-L-fuconate. 2-Dehydro-3-deoxy-L-fuconate + NAD+ <=> 2,4-Diketo-3-deoxy-L-fuconate + NADH + H+ (R10690, EC 1.1.1.434). Catalysed by 2-dehydro-3-deoxy-L-fuconate 4-dehydrogenase: AK34_3513.
  Tetrachlorocatechol <=> Tetrachloro-cis,cis-muconate. Tetrachlorocatechol + Oxygen <=> Tetrachloro-cis,cis-muconate (R09134, EC 1.13.11.1). Catalysed by catechol 1,2-dioxygenase: catA.
  2,3,5-Trichlorodienelactone <=> 2,3,5-Trichloromaleylacetate. 2,3,5-Trichlorodienelactone + H2O <=> 2,3,5-Trichloromaleylacetate (R09136, EC 3.1.1.45). Catalysed by carboxymethylenebutenolidase: AK34_4545.
  3-Chloro-2-methyldienelactone <=> 3-Chloro-2-methylmaleylacetate. 3-Chloro-2-methyldienelactone + H2O <=> 3-Chloro-2-methylmaleylacetate (R09220, EC 3.1.1.45). Catalysed by carboxymethylenebutenolidase: AK34_4545.
  2-Chloro-5-methyl-cis-dienelactone <=> 2-Chloro-5-methylmaleylacetate. 2-Chloro-5-methyl-cis-dienelactone + H2O <=> 2-Chloro-5-methylmaleylacetate (R09222, EC 3.1.1.45). Catalysed by carboxymethylenebutenolidase: AK34_4545.
  1D-chiro-Inositol <=> 1-Keto-D-chiro-inositol. 1D-chiro-Inositol + NAD+ <=> 1-Keto-D-chiro-inositol + NADH + H+ (R09951, EC 1.1.1.369). Catalysed by myo-inositol 2-dehydrogenase / D-chiro-inositol 1-dehydrogenase: AK34_1744, iolG.
  1-Keto-D-chiro-inositol <=> 2,4,6/3,5-Pentahydroxycyclohexanone (R09952, EC 5.3.99.11). Catalysed by 2-keto-myo-inositol isomerase: AK34_403.
  5-Androstene-3,17-dione <=> Androstenedione (R09955, EC 5.3.3.1). Catalysed by steroid Delta-isomerase: AK34_5047.
  Methanesulfonic acid <=> Sulfite. Methanesulfonic acid + Reduced FMN + Oxygen <=> FMN + Sulfite + H2O + Formaldehyde (R10206, EC 1.14.14.34, 1.14.14.5). Catalysed by FMN reductase: AK34_3401; alkanesulfonate monooxygenase: ssuD (AK34_1604), AK34_3944, AK34_4119.
  beta-L-Fucopyranose <=> L-Fucono-1,5-lactone. beta-L-Fucopyranose + NADP+ <=> L-Fucono-1,5-lactone + NADPH + H+ (R13105, EC 1.1.1.435). Catalysed by L-fucose dehydrogenase: AK34_3516.
  3,24-Dioxocholest-4-en-26-oyl-CoA <=> 3-Oxochol-4-en-24-oyl-CoA. 3,24-Dioxocholest-4-en-26-oyl-CoA + CoA <=> 3-Oxochol-4-en-24-oyl-CoA + Propanoyl-CoA (R13467, EC 2.3.1.16). Catalysed by acetyl-CoA acyltransferase: AK34_1220, AK34_370.
  3,22-Dioxochol-4-en-24-oyl-CoA <=> 3-Oxopregnene-20-carboxyl-CoA. 3,22-Dioxochol-4-en-24-oyl-CoA + CoA <=> 3-Oxopregnene-20-carboxyl-CoA + Acetyl-CoA (R13471, EC 2.3.1.16). Catalysed by acetyl-CoA acyltransferase: AK34_1220, AK34_370.
  3-[(3aS,4S,5R,7aS)-5-Hydroxy-7a-methyl-1-oxooctahydro-1H-inden-4-yl]-3-oxopropanoyl-CoA <=> (3aS,4S,5R,7aS)-5-Hydroxy-7a-methyl-1-oxooctahydro-1H-indene-4-carboxyl-CoA + Acetyl-CoA. 3-[(3aS,4S,5R,7aS)-5-Hydroxy-7a-methyl-1-oxooctahydro-1H-inden-4-yl]-3-oxopropanoyl-CoA + CoA <=> (3aS,4S,5R,7aS)-5-Hydroxy-7a-methyl-1-oxooctahydro-1H-indene-4-carboxyl-CoA + Acetyl-CoA (R13479, EC 2.3.1.16). Catalysed by acetyl-CoA acyltransferase: AK34_1220, AK34_370.
  9-Carboxy-6-methyl-3,7-dioxononanoyl-CoA <=> 7-Carboxy-4-methyl-5-oxoheptanoyl-CoA. 9-Carboxy-6-methyl-3,7-dioxononanoyl-CoA + CoA <=> 7-Carboxy-4-methyl-5-oxoheptanoyl-CoA + Acetyl-CoA (R13483, EC 2.3.1.16). Catalysed by acetyl-CoA acyltransferase: AK34_1220, AK34_370.
  4-Nitrobenzoate <=> 4-Hydroxylaminobenzoate. 4-Nitrobenzoate + 2 NADPH + 2 H+ <=> 4-Hydroxylaminobenzoate + 2 NADP+ + H2O (R13557, EC 1.7.1.-). Catalysed by 4-nitrobenzoate reductase: AK34_5268, AK34_61.
  4-Hydroxylaminobenzoate <=> 3,4-Dihydroxybenzoate. 4-Hydroxylaminobenzoate + H2O <=> 3,4-Dihydroxybenzoate + Ammonia (R13558, EC 4.3.3.-). Catalysed by 4-hydroxylaminobenzoate lyase: AK34_5267.
  Guanidine <=> Carboxyguanidine. ATP + Guanidine + HCO3- <=> ADP + Orthophosphate + Carboxyguanidine (R13626, EC 6.3.4.26). Catalysed by urea/guanidine carboxylase: uca (AK34_5498).
  Carboxyguanidine <=> Urea-1-carboxylate. Carboxyguanidine + H2O <=> Urea-1-carboxylate + Ammonia (R13628, EC 3.5.1.140). Catalysed by carboxyguanidine deiminase: AK34_5496; carboxyguanidine deiminase: AK34_5497.

[Other genes on the map]
  AK34_3202: coA-transferase III family protein [K01796; EC 5.1.99.4]
  AK34_3315: hypothetical protein [K02431; EC 5.1.3.29]
  AK34_5154: nitrate reductase delta subunit [K03533]
  fdx (AK34_986): ferredoxin, 2Fe-2S type, ISC system [K04755]
  AK34_5013: P-hydroxycinnamoyl CoA hydratase/lyase [K18383; EC 4.1.2.61]

Name of this pathway: Microbial metabolism in diverse environments - Burkholderia dolosa
KEGG pathway bdl01120

[Modules complete in this genome]
  Pentose phosphate pathway (Pentose phosphate cycle) (M00004)
  Pentose phosphate pathway, oxidative phase, glucose-6P => ribulose-5P (M00006)
  Pentose phosphate pathway, non-oxidative phase, fructose-6P => ribose-5P (M00007)
  Entner-Doudoroff pathway, glucose-6P => glyceraldehyde-3P + pyruvate (M00008)
  Homoprotocatechuate degradation, homoprotocatechuate => 2-oxohept-3-enedioate (M00533)
  Dissimilatory nitrate reduction, nitrate => ammonia (M00530)
  Benzoate degradation, benzoate => catechol / methylbenzoate => methylcatechol (M00551)
  Anthranilate degradation, anthranilate => catechol (M00637)
  Catechol ortho-cleavage, catechol => 3-oxoadipate (M00568)
  Phosphate acetyltransferase-acetate kinase pathway, acetyl-CoA => acetate (M00579)
  CAM (Crassulacean acid metabolism), dark (M00168)
  Ectoine degradation, ectoine => aspartate (M00919)
  Methylcitrate cycle (M00982)
